Metabolite Repair in an organism or community that the file does not name
Subsystem of Acacae.tcds.top4.gramPosN.cim8.manual (NoraBeier/cAAMsGEMs_of_SIHUMIx), a genome-scale metabolic model of an organism or community that the file does not name. It holds 6 reactions and 1 gene.
The model file names no subsystems; reactions are grouped by the subsystem or pathway that their identifiers have in BiGG, VMH, KEGG or MetaCyc, so a group may be only a fragment of its pathway.

- H2O + NADH -> (R)-NADHX in the cytosol. NADH hydratase, spontaneous (no gene).
- Adenosine 5'-(3-{5-[(2S)-5-carbamoyl-2-hydroxy-3,4-dihydropyridin-1-yl]-5-deoxy-?-D-ribofuranosyl} dihydrogen diphosphate) <-> (R)-NADHX in the cytosol. NADHX epimerase, encoded by lcl_CP036345_1_prot_QMW71154_1_1492.
- ADP + Adenosine 5'-(3-{5-[(2S)-5-carbamoyl-2-hydroxy-3,4-dihydropyridin-1-yl]-5-deoxy-?-D-ribofuranosyl} dihydrogen diphosphate) -> AMP + H+ + NADH + Phosphate in the cytosol. NADHX dehydratase, encoded by lcl_CP036345_1_prot_QMW71154_1_1492.
- H2O + NADPH -> (R)-NADPHX in the cytosol. NADPH hydratase, spontaneous (no gene).
- (R)-NADPHX <-> (S)-NADPHX in the cytosol. NADPHX epimerase, encoded by lcl_CP036345_1_prot_QMW71154_1_1492.
- ADP + (S)-NADPHX -> AMP + H+ + NADPH + Phosphate in the cytosol. NADPHX dehydratase, encoded by lcl_CP036345_1_prot_QMW71154_1_1492.